NAD and NADP cofactor biosynthesis global in Paramagnetospirillum magneticum
Subsystem of Magnetospirillum magneticum AMB-1 SEED model (ModelSEED/ProjectNotebooks), a genome-scale metabolic model of Paramagnetospirillum magneticum. It holds 10 reactions and 9 genes.

1. ADPribose ribophosphohydrolase (rxn00775), EC 3.6.1.13
   H2O + ADPribose => AMP + ribose-5-phosphate  (cytosol)
   Genes: (peg.1278) or (peg.1363)

2. ATP:nicotinamide-nucleotide adenylyltransferase (rxn00105), EC 2.7.7.1
   ATP + Nicotinamide ribonucleotide <=> NAD + PPi  (cytosol)
   Genes: (peg.1278) or (peg.3663)

3. L-aspartate oxidase (rxn00338), EC 1.4.3.16
   O2 + L-Aspartate => H2O2 + H+ + Iminoaspartate  (cytosol)
   Genes: peg.3478

4. quinolinate synthase (rxn02988), EC 2.5.1.72
   Glycerone-phosphate + Iminoaspartate => 2 H2O + Phosphate + H+ + Quinolinate  (cytosol)
   Genes: peg.3480

5. Nicotinate-nucleotide:pyrophosphate phosphoribosyltransferase (rxn02402), EC 2.4.2.19
   2 H+ + PRPP + Quinolinate => CO2 + PPi + Nicotinate ribonucleotide  (cytosol)
   Genes: peg.3479

6. ATP:nicotinamide-nucleotide adenylyltransferase (rxn02155), EC 2.7.7.1
   ATP + Nicotinate ribonucleotide <=> PPi + Deamido-NAD  (cytosol)
   Genes: peg.3663

7. Deamino-NAD+:ammonia ligase (AMP-forming) (rxn00138), EC 6.3.1.5
   ATP + NH3 + Deamido-NAD => NAD + PPi + AMP  (cytosol)
   Genes: peg.1092

8. Deamido-NAD+:L-glutamine amido-ligase (AMP-forming) (rxn00190), EC 6.3.5.1
   H2O + ATP + L-Glutamine + Deamido-NAD => NAD + PPi + AMP + L-Glutamate  (cytosol)
   Genes: peg.1092

9. ATP:NAD+ 2'-phosphotransferase (rxn00077), EC 2.7.1.23
   ATP + NAD <=> NADP + ADP  (cytosol)
   Genes: peg.160

10. Nicotinamide-nucleotide:pyrophosphate (rxn00941), EC 2.4.2.12
   PPi + Nicotinamide ribonucleotide <=> H+ + PRPP + Nicotinamide  (cytosol)
   Genes: peg.2426